m_model_modified (jdtibochab/coralme-models): Arginine and Proline Metabolism
Organism: an organism or community that the file does not name
20 reactions and 24 genes.

1. acetylornithine transaminase (ACOTA), EC 2.6.1.11
   N2-Acetyl-L-ornithine + 2-Oxoglutarate <=> N-Acetyl-L-glutamate 5-semialdehyde + L-Glutamate  (cytosol)
   Genes: CLJU_c21510

2. N-acetyl-g-glutamyl-phosphate reductase (AGPR), EC 1.2.1.38
   N-Acetyl-L-glutamate 5-semialdehyde + NADP+ + Phosphate <=> N-Acetyl-L-glutamyl 5-phosphate + H+ + NADPH  (cytosol)
   Genes: CLJU_c21540

3. N-acetylglutamate synthase (ACGS), EC 2.3.1.1
   Acetyl-CoA + L-Glutamate => N-Acetyl-L-glutamate + CoA + H+  (cytosol)
   Genes: CLJU_c21530

4. acetylglutamate kinase (ACGK), EC 2.7.2.8
   N-Acetyl-L-glutamate + ATP => N-Acetyl-L-glutamyl 5-phosphate + ADP  (cytosol)
   Genes: CLJU_c21520

5. glutamate 5-kinase (GLU5K), EC 2.7.2.11
   ATP + L-Glutamate => ADP + L-Glutamate 5-phosphate  (cytosol)
   Genes: CLJU_c05990

6. glutamate-5-semialdehyde dehydrogenase (G5SD), EC 1.2.1.41
   L-Glutamate 5-phosphate + H+ + NADPH => L-Glutamate 5-semialdehyde + NADP+ + Phosphate  (cytosol)
   Genes: CLJU_c06000

7. adenosylmethionine decarboxylase (ADMDC), EC 4.1.1.50
   S-Adenosyl-L-methionine + H+ => S-Adenosylmethioninamine + CO2  (cytosol)
   Genes: CLJU_c21310

8. spermidine synthase (SPMS), EC 2.5.1.16
   S-Adenosylmethioninamine + Putrescine => 5-Methylthioadenosine + H+ + Spermidine  (cytosol)
   Genes: CLJU_c28200

9. methylthioadenosine nucleosidase (MTAN), EC 3.2.2.16, 3.2.2.9
   5-Methylthioadenosine [cytosol] + H2O [cytosol] => 5-Methylthio-D-ribose [[] + Adenine [cytosol]
   Genes: CLJU_c10700

10. carbamoyl-phosphate synthase (glutamine-hydrolysing) (CBPS), EC 6.3.5.5
   2 ATP + L-Glutamine + H2O + Bicarbonate => 2 ADP + Carbamoyl phosphate + L-Glutamate + 2 H+ + Phosphate  (cytosol)
   Genes: (CLJU_c25210 and CLJU_c25220) or (CLJU_c04400 and CLJU_c04410)

11. ornithine carbamoyltransferase (OCBT), EC 2.1.3.3
   Carbamoyl phosphate + Ornithine <=> L-Citrulline + H+ + Phosphate  (cytosol)
   Genes: CLJU_c28010 or CLJU_c09280 or CLJU_c25230 or CLJU_c42560

12. argininosuccinate synthase (ARGSS), EC 6.3.4.5
   L-Aspartate + ATP + L-Citrulline => AMP + N(omega)-(L-Arginino)succinate + H+ + Diphosphate  (cytosol)
   Genes: CLJU_c06700

13. argininosuccinate lyase (ARGSL), EC 4.3.2.1
   N(omega)-(L-Arginino)succinate <=> L-Arginine + Fumarate  (cytosol)
   Genes: CLJU_c06710

14. arginine decarboxylase (ARGDC), EC 4.1.1.19
   L-Arginine + H+ => Agmatine + CO2  (cytosol)
   Genes: CLJU_c01380 or CLJU_c34220

15. Ornithine Decarboxylase (ORNDC), EC 4.1.1.17
   H+ + Ornithine => CO2 + Putrescine  (cytosol)
   Genes: CLJU_c34220 or CLJU_c01380

16. Putrescine Transaminase (PTRCTA), EC 2.6.1.29, 2.6.1.82
   2-Oxoglutarate + Putrescine => 4-Aminobutanal + L-Glutamate  (cytosol)
   Genes: CLJU_c20470

17. Aminobutyraldehyde dehydrogenase (ABUTD), EC 1.2.1.-, 1.2.1.19, 1.2.1.3
   4-Aminobutanal + H2O + NAD+ => 4-Aminobutanoate + 2 H+ + NADH  (cytosol)

18. 4-aminobutyrate transaminase (ABTA), EC 2.6.1.19
   4-Aminobutanoate + 2-Oxoglutarate => L-Glutamate + Succinic semialdehyde  (cytosol)
   Genes: CLJU_c20470

19. succinate-semialdehyde dehydrogenase (NAD) (SSALx), EC 1.2.1.16, 1.2.1.24
   H2O + NAD+ + Succinic semialdehyde => 2 H+ + NADH + Succinate  (cytosol)
   Genes: CLJU_c28090

20. pyrroline-5-carboxylate reductase (P5CR), EC 1.5.1.2
   1-Pyrroline-5-carboxylate + 2 H+ + NADPH => NADP+ + L-Proline  (cytosol)
   Genes: CLJU_c37380